Threonine and Lysine Metabolism in Saccharomyces cerevisiae S288C
Subsystem of Results_151012_ethanol_0.25_iMM904_NADcorrected_1127_FTHFLm_g_m_n_c (tlawrence3/Tasmanian-Devil), a genome-scale metabolic model of Saccharomyces cerevisiae S288C. It holds 8 reactions and 6 genes.
The model file names no subsystems; reactions are grouped by the subsystem or pathway that their identifiers have in BiGG, VMH, KEGG or MetaCyc, so a group may be only a fragment of its pathway.

1. L aminoadipate semialdehyde dehydrogenase  NADPH, EC 1.2.1.95, 1.2.1.
   L 2 Aminoadipate → L 2 Aminoadipate 6 semialdehyde  (cytosol)
   Genes: LYS2 and LYS5

2. Saccharopine dehydrogenase  NADP  L glutamate forming, EC 1.5.1.10, 1.5.1.9
   L 2 Aminoadipate 6 semialdehyde + L_Glutamate ⇌ L_Saccharopine  (cytosol)
   Genes: LYS9

3. Saccharopine dehydrogenase  NAD  L lysine forming, EC 1.5.1.7
   L_Saccharopine ⇌ 2_Oxoglutarate + L_Lysine  (cytosol)
   Genes: LYS1

4. 2 methylcitrate dehydratase  mitochondrial
   2 Hydroxybutane 1 2 4 tricarboxylate ⇌ But 1 ene 1 2 4 tricarboxylate  (mitochondrion)

5. Homoacontinate hydratase  mitochondrial, EC 4.2.1.114, 4.2.1.36
   But 1 ene 1 2 4 tricarboxylate ⇌ Homoisocitrate  (mitochondrion)
   Genes: LYS4

6. Homoisocitrate dehydrogenase, EC 1.1.1.155, 1.1.1.286, 1.1.1.87
   Homoisocitrate ⇌ Oxaloglutarate  (mitochondrion)
   Genes: LYS12

7. Non enzymatic reaction, EC 1.1.1.286, 1.1.1.87
   Oxaloglutarate ⇌ 2_Oxoadipate + CO2  (mitochondrion)

8. 2 Oxobutanoate dehydrogenase
   2_Oxobutanoate + Coenzyme_A → CO2 + Propanoyl_CoA  (mitochondrion)